Lactobacillus rhamnosus strain 708_LRHA (Tjmoutinho/Lactobacillus): Galactose metabolism
Organism: Lacticaseibacillus rhamnosus
18 reactions and 30 genes.
The model file names no subsystems; reactions are grouped by the subsystem or pathway that their identifiers have in BiGG, VMH, KEGG or MetaCyc, so a group may be only a fragment of its pathway.

1. D-Galactonate hydro-lyase (rxn02173_c), EC 4.2.1.6
   D-Galactonate → H2O + 2-Dehydro-3-deoxy-D-galactonate  (cytosol)
   Genes: 47715__SBML_DOTnSBML_DOT__peg_._1184 or 47715__SBML_DOTnSBML_DOT__peg_._1184

2. UDPglucose 4-epimerase (rxn00214_c), EC 5.1.3.2
   UDP-glucose ⇌ UDP-galactose  (cytosol)
   Genes: 47715__SBML_DOTnSBML_DOT__peg_._2853 or 47715__SBML_DOTnSBML_DOT__peg_._3035

3. UDP-D-galactopyranose furanomutase (rxn00358_c), EC 5.4.99.9
   UDP-galactose ⇌ UDP-D-galacto-1,4-furanose  (cytosol)
   Genes: 47715__SBML_DOTnSBML_DOT__peg_._2013

4. UTP:alpha-D-galactose-1-phosphate uridylyltransferase (rxn00355_c), EC 2.7.7.10
   UTP + D-Galactose 1-phosphate ⇌ PPi + UDP-galactose  (cytosol)
   Genes: 47715__SBML_DOTnSBML_DOT__peg_._3034

5. Galactitol-1-phosphate:NAD oxidoreductase (rxn03856_c), EC 1.1.1.-, 1.1.1.251
   NAD + Galactitol 1-phosphate ⇌ NADH + H+ + D-Tagatose 6-phosphate  (cytosol)
   Genes: 47715__SBML_DOTnSBML_DOT__peg_._1444 or 47715__SBML_DOTnSBML_DOT__peg_._1444

6. UTP:D-Tagatose 6-phosphate 1-phosphotransferase (rxn02316_c), EC 2.7.1.11
   UTP + D-Tagatose 6-phosphate ⇌ UDP + H+ + D-Tagatose 1,6-biphosphate  (cytosol)
   Genes: 47715__SBML_DOTnSBML_DOT__peg_._2427

7. CTP:D-Tagatose 6-phosphate 1-phosphotransferase (rxn02315_c), EC 2.7.1.11
   CTP + D-Tagatose 6-phosphate ⇌ H+ + CDP + D-Tagatose 1,6-biphosphate  (cytosol)
   Genes: 47715__SBML_DOTnSBML_DOT__peg_._2427

8. ATP:D-tagatose-6-phosphate 1-phosphotransferase (rxn02314_c), EC 2.7.1.11, 2.7.1.144, 2.7.1.56
   ATP + D-Tagatose 6-phosphate ⇌ ADP + H+ + D-Tagatose 1,6-biphosphate  (cytosol)
   Genes: ((47715__SBML_DOTnSBML_DOT__peg_._134 or 47715__SBML_DOTnSBML_DOT__peg_._1833 or 47715__SBML_DOTnSBML_DOT__peg_._3021) and 47715__SBML_DOTnSBML_DOT__peg_._1804) or 47715__SBML_DOTnSBML_DOT__peg_._1790 or 47715__SBML_DOTnSBML_DOT__peg_._2427 or 47715__SBML_DOTnSBML_DOT__peg_._3036

9. ITP:D-Tagatose 6-phosphate 1-phosphotransferase (rxn02317_c), EC 2.7.1.11
   ITP + D-Tagatose 6-phosphate ⇌ H+ + IDP + D-Tagatose 1,6-biphosphate  (cytosol)
   Genes: 47715__SBML_DOTnSBML_DOT__peg_._2427

10. D-tagatose 1,6-bisphosphate D-glyceraldehyde-3-phosphate-lyase (glycerone-phosphate-forming) (rxn00787_c), EC 4.1.2.40
   D-Tagatose 1,6-biphosphate ⇌ Glycerone-phosphate + Glyceraldehyde3-phosphate  (cytosol)
   Genes: 47715__SBML_DOTnSBML_DOT__peg_._1421 or 47715__SBML_DOTnSBML_DOT__peg_._1577 or 47715__SBML_DOTnSBML_DOT__peg_._3020 or 47715__SBML_DOTnSBML_DOT__peg_._429 or 47715__SBML_DOTnSBML_DOT__peg_._521

11. D-Galactose 6-phosphate ketol-isomerase (rxn02318_c), EC 5.3.1.26
   6-Phospho-D-galactose ⇌ D-Tagatose 6-phosphate  (cytosol)
   Genes: 47715__SBML_DOTnSBML_DOT__peg_._1575 or 47715__SBML_DOTnSBML_DOT__peg_._1576

12. a-galactosidase (stachyose) (rxn02596_c), EC 3.2.1.22
   H2O + Stachyose → Galactose + Melitose  (cytosol)
   Genes: 47715__SBML_DOTnSBML_DOT__peg_._2150 or 47715__SBML_DOTnSBML_DOT__peg_._708

13. melibiose galactohydrolase (rxn00817_c), EC 3.2.1.22
   H2O + Melibiose ⇌ D-Glucose + Galactose  (cytosol)
   Genes: 47715__SBML_DOTnSBML_DOT__peg_._2150 or 47715__SBML_DOTnSBML_DOT__peg_._708

14. ATP:D-galactose 1-phosphotransferase (rxn00808_c), EC 2.7.1.6
   ATP + Galactose ⇌ ADP + H+ + D-Galactose 1-phosphate  (cytosol)
   Genes: 47715__SBML_DOTnSBML_DOT__peg_._3036

15. Raffinose galactohydrolase (rxn00818_c), EC 3.2.1.22
   H2O + Melitose → Sucrose + Galactose  (cytosol)
   Genes: 47715__SBML_DOTnSBML_DOT__peg_._2150 or 47715__SBML_DOTnSBML_DOT__peg_._708

16. sucrose glucohydrolase (rxn00575_c), EC 3.2.1.10, 3.2.1.20, 3.2.1.48
   H2O + Sucrose → D-Glucose + D-Fructose  (cytosol)
   Genes: 47715__SBML_DOTnSBML_DOT__peg_._1213 or 47715__SBML_DOTnSBML_DOT__peg_._1195 or (47715__SBML_DOTnSBML_DOT__peg_._1177 or 47715__SBML_DOTnSBML_DOT__peg_._1431 or 47715__SBML_DOTnSBML_DOT__peg_._919)

17. Lactose 6-phosphate 6-phosphogalactohydrolase (rxn02332_c), EC 3.2.1.85
   H2O + Lactose-6-phosphate → beta-D-Glucose + 6-Phospho-D-galactose  (cytosol)
   Genes: 47715__SBML_DOTnSBML_DOT__peg_._152 or 47715__SBML_DOTnSBML_DOT__peg_._2711 or 47715__SBML_DOTnSBML_DOT__peg_._2918

18. rxn03838 (rxn03838_c), EC 3.2.1.22
   H2O + Manninotriose → Galactose + Melibiose  (cytosol)
   Genes: 47715__SBML_DOTnSBML_DOT__peg_._2150 or 47715__SBML_DOTnSBML_DOT__peg_._708